Pathway: Biosynthesis of secondary metabolites - Marichromatium purpuratum (part 2 of 3)
KEGG pathway mpur01110
Organism: Marichromatium purpuratum (Prokaryotes > Bacteria > other Gammaproteobacteria > Marichromatium)
Projected from a reference pathway through KEGG orthologs, so not all of it need apply to this organism.
Only part of this genome's gene assignments is listed here.

## Menaquinone biosynthesis, chorismate (+ polyprenyl-PP) => menaquinol (module M00116, partly present)
8) 1,4-Dihydroxy-2-naphthoate + all-trans-Polyprenyl diphosphate <=> Demethylmenaquinol. all-trans-Polyprenyl diphosphate + 1,4-Dihydroxy-2-naphthoate <=> Demethylmenaquinol + Diphosphate + CO2 (R10757, EC 2.5.1.74). Catalysed by 1,4-dihydroxy-2-naphthoate polyprenyltransferase: MARPU_01995.
9) Demethylmenaquinol <=> Menaquinol. Demethylmenaquinol + S-Adenosyl-L-methionine <=> Menaquinol + S-Adenosyl-L-homocysteine (R09736, EC 2.1.1.163). Catalysed by demethylmenaquinone methyltransferase / 2-methoxy-6-polyprenyl-1,4-benzoquinol methylase: ubiE (MARPU_15945).

## Lysine biosynthesis, DAP aminotransferase pathway, aspartate => lysine (module M00527, partly present)
1) L-Aspartate <=> 4-Phospho-L-aspartate. ATP + L-Aspartate <=> ADP + 4-Phospho-L-aspartate (R00480, EC 2.7.2.4). Catalysed by aspartate kinase: MARPU_14735.
2) 4-Phospho-L-aspartate <=> L-Aspartate 4-semialdehyde. L-Aspartate 4-semialdehyde + Orthophosphate + NADP+ <=> 4-Phospho-L-aspartate + NADPH + H+ (R02291, EC 1.2.1.11). Catalysed by aspartate-semialdehyde dehydrogenase: MARPU_06740.
3) L-Aspartate 4-semialdehyde <=> (2S,4S)-4-Hydroxy-2,3,4,5-tetrahydrodipicolinate. L-Aspartate 4-semialdehyde + Pyruvate <=> (2S,4S)-4-Hydroxy-2,3,4,5-tetrahydrodipicolinate + H2O (R10147, EC 4.3.3.7). Catalysed by 4-hydroxy-tetrahydrodipicolinate synthase: MARPU_04435.
4) (2S,4S)-4-Hydroxy-2,3,4,5-tetrahydrodipicolinate <=> 2,3,4,5-Tetrahydrodipicolinate. 2,3,4,5-Tetrahydrodipicolinate + NAD+ + H2O <=> (2S,4S)-4-Hydroxy-2,3,4,5-tetrahydrodipicolinate + NADH + H+ (R04198, EC 1.17.1.8). Catalysed by 4-hydroxy-tetrahydrodipicolinate reductase: MARPU_09845. Alternatively: 2,3,4,5-Tetrahydrodipicolinate + NADP+ + H2O <=> (2S,4S)-4-Hydroxy-2,3,4,5-tetrahydrodipicolinate + NADPH + H+ (R04199, EC 1.17.1.8). Catalysed by 4-hydroxy-tetrahydrodipicolinate reductase: MARPU_09845.
5) 2,3,4,5-Tetrahydrodipicolinate <=> LL-2,6-Diaminoheptanedioate. Reaction R07613.
6) LL-2,6-Diaminoheptanedioate <=> meso-2,6-Diaminoheptanedioate (R02735, EC 5.1.1.7). Catalysed by diaminopimelate epimerase: dapF (MARPU_01180).
7) meso-2,6-Diaminoheptanedioate <=> L-Lysine. meso-2,6-Diaminoheptanedioate <=> L-Lysine + CO2 (R00451, EC 4.1.1.20). Catalysed by diaminopimelate decarboxylase: MARPU_01190.

## Ubiquinone biosynthesis, prokaryotes, chorismate (+ polyprenyl-PP) => ubiquinol (module M00117, partly present)
1) Chorismate <=> 4-Hydroxybenzoate. Reaction R01302.
2) 4-Hydroxybenzoate + all-trans-Polyprenyl diphosphate <=> 4-Hydroxy-3-polyprenylbenzoate. all-trans-Polyprenyl diphosphate + 4-Hydroxybenzoate <=> 4-Hydroxy-3-polyprenylbenzoate + Diphosphate (R05000, EC 2.5.1.39). Catalysed by 4-hydroxybenzoate polyprenyltransferase: ubiA (MARPU_03550).
3) 4-Hydroxy-3-polyprenylbenzoate <=> 2-Polyprenylphenol. 2-Polyprenylphenol + CO2 <=> 4-Hydroxy-3-polyprenylbenzoate (R04985, EC 4.1.1.98). Catalysed by 4-hydroxy-3-polyprenylbenzoate decarboxylase: MARPU_12545; flavin prenyltransferase: MARPU_12615.
4) 2-Polyprenylphenol <=> 2-Polyprenyl-6-hydroxyphenol. 2-Polyprenylphenol + NADPH + H+ + Oxygen <=> 2-Polyprenyl-6-hydroxyphenol + NADP+ + H2O (R08768, EC 1.14.13.240). Catalysed by 2-polyprenylphenol 6-hydroxylase: MARPU_01900.
5) 2-Polyprenyl-6-hydroxyphenol <=> 2-Polyprenyl-6-methoxyphenol. 2-Polyprenyl-6-hydroxyphenol + S-Adenosyl-L-methionine <=> 2-Polyprenyl-6-methoxyphenol + S-Adenosyl-L-homocysteine (R08769, EC 2.1.1.222). Catalysed by 2-polyprenyl-6-hydroxyphenyl methylase / 3-demethylubiquinone-9 3-methyltransferase: MARPU_05010, MARPU_14780.
6) 2-Polyprenyl-6-methoxyphenol <=> 2-Methoxy-6-all-trans-polyprenyl-1,4-benzoquinol. Reaction R12658.
7) 2-Methoxy-6-all-trans-polyprenyl-1,4-benzoquinol <=> 5-Methoxy-2-methyl-3-(all-trans-polyprenyl)benzene-1,4-diol. S-Adenosyl-L-methionine + 2-Methoxy-6-all-trans-polyprenyl-1,4-benzoquinol <=> S-Adenosyl-L-homocysteine + 5-Methoxy-2-methyl-3-(all-trans-polyprenyl)benzene-1,4-diol (R09737, EC 2.1.1.201). Catalysed by demethylmenaquinone methyltransferase / 2-methoxy-6-polyprenyl-1,4-benzoquinol methylase: ubiE.
8) 5-Methoxy-2-methyl-3-(all-trans-polyprenyl)benzene-1,4-diol <=> 3-Demethylubiquinol. 5-Methoxy-2-methyl-3-(all-trans-polyprenyl)benzene-1,4-diol + Reduced acceptor + Oxygen <=> 3-Demethylubiquinol + Acceptor + H2O (R12067, EC 1.14.99.60). Catalysed by 3-demethoxyubiquinol 3-hydroxylase: MARPU_01975.
9) 3-Demethylubiquinol <=> Ubiquinol. S-Adenosyl-L-methionine + 3-Demethylubiquinol <=> S-Adenosyl-L-homocysteine + Ubiquinol (R12657, EC 2.1.1.64). Catalysed by 2-polyprenyl-6-hydroxyphenyl methylase / 3-demethylubiquinone-9 3-methyltransferase: MARPU_05010, MARPU_14780.

## Threonine biosynthesis, aspartate => homoserine => threonine (module M00018, partly present)
1) L-Aspartate <=> 4-Phospho-L-aspartate. Reaction R00480 (MARPU_14735), as in step 1 of module M00527.
2) 4-Phospho-L-aspartate <=> L-Aspartate 4-semialdehyde. Reaction R02291 (MARPU_06740), as in step 2 of module M00527.
3) L-Aspartate 4-semialdehyde <=> L-Homoserine. L-Homoserine + NAD+ <=> L-Aspartate 4-semialdehyde + NADH + H+ (R01773, EC 1.1.1.3). Catalysed by homoserine dehydrogenase: MARPU_08385. Alternatively: L-Homoserine + NADP+ <=> L-Aspartate 4-semialdehyde + NADPH + H+ (R01775, EC 1.1.1.3). Catalysed by homoserine dehydrogenase: MARPU_08385.
4) L-Homoserine <=> O-Phospho-L-homoserine. Reaction R01771.
5) O-Phospho-L-homoserine <=> L-Threonine. O-Phospho-L-homoserine + H2O <=> L-Threonine + Orthophosphate (R01466, EC 4.2.3.1). Catalysed by threonine synthase: MARPU_14590.

## Ornithine-ammonia cycle (module M00978, partly present)
1) Ammonia <=> L-Glutamine. ATP + L-Glutamate + Ammonia <=> ADP + Orthophosphate + L-Glutamine (R00253, EC 6.3.1.2). Catalysed by glutamine synthetase: glnA (MARPU_16620).
2) L-Glutamine <=> Carbamoyl phosphate. 2 ATP + L-Glutamine + HCO3- + H2O <=> 2 ADP + Orthophosphate + L-Glutamate + Carbamoyl phosphate (R00575, EC 6.3.5.5). Catalysed by carbamoyl-phosphate synthase large subunit: carB (MARPU_13460); carbamoyl-phosphate synthase small subunit: MARPU_13465.
3) Carbamoyl phosphate <=> L-Citrulline. Carbamoyl phosphate + L-Ornithine <=> Orthophosphate + L-Citrulline (R01398, EC 2.1.3.3). Catalysed by ornithine carbamoyltransferase: MARPU_14690.
4) L-Citrulline <=> N-(L-Arginino)succinate. ATP + L-Citrulline + L-Aspartate <=> AMP + Diphosphate + N-(L-Arginino)succinate (R01954, EC 6.3.4.5). Catalysed by argininosuccinate synthase: MARPU_14545.
5) N-(L-Arginino)succinate <=> L-Arginine. N-(L-Arginino)succinate <=> Fumarate + L-Arginine (R01086, EC 4.3.2.1). Catalysed by argininosuccinate lyase: MARPU_15820.
6) L-Arginine <=> CO2 + Ammonia. Reaction R13308.

## Trehalose biosynthesis, D-glucose-1P => trehalose (module M00565, partly present)
1) D-Glucose 1-phosphate <=> ADP-glucose. ATP + D-Glucose 1-phosphate <=> Diphosphate + ADP-glucose (R00948, EC 2.7.7.27). Catalysed by glucose-1-phosphate adenylyltransferase: glgC (MARPU_00135), glgC (MARPU_08860), MARPU_11670.
2) ADP-glucose <=> Amylose. ADP-glucose + Amylose <=> ADP + Amylose (R02421, EC 2.4.1.21). Catalysed by starch synthase: MARPU_05120, MARPU_13800, MARPU_15090.
3) Amylose <=> Starch (R02110, EC 2.4.1.18). Catalysed by 1,4-alpha-glucan branching enzyme: MARPU_00140.
4) Starch <=> Maltodextrin. Starch + n H2O <=> (n+1) Maltodextrin (R11261, EC 3.2.1.68). Catalysed by isoamylase: MARPU_05105, MARPU_08490.
5) Maltodextrin <=> 1-alpha-D-[(1->4)-alpha-D-Glucosyl](n-1)-alpha-D-glucopyranoside. Reaction R01824.
6) 1-alpha-D-[(1->4)-alpha-D-Glucosyl](n-1)-alpha-D-glucopyranoside <=> alpha,alpha-Trehalose. Reaction R11256.

## Spirilloxanthin biosynthesis, bacteria, lycopene => spirilloxanthin (module M01039, partly present)
1) Lycopene <=> 1-Hydroxy-1,2-dihydrolycopene. Lycopene + H2O <=> 1-Hydroxy-1,2-dihydrolycopene (R07519, EC 4.2.1.131). Catalysed by carotenoid 1,2-hydratase: MARPU_13285.
2) 1-Hydroxy-1,2-dihydrolycopene <=> 3,4-Dehydrorhodopin. Reaction R07520.
3) 3,4-Dehydrorhodopin <=> Anhydrorhodovibrin. 3,4-Dehydrorhodopin + S-Adenosyl-L-methionine <=> Anhydrorhodovibrin + S-Adenosyl-L-homocysteine (R07521, EC 2.1.1.210). Catalysed by demethylspheroidene O-methyltransferase: MARPU_13360.
4) Anhydrorhodovibrin <=> Rhodovibrin. Anhydrorhodovibrin + H2O <=> Rhodovibrin (R07522, EC 4.2.1.131). Catalysed by carotenoid 1,2-hydratase: MARPU_13285.
5) Rhodovibrin <=> Hydroxyspirilloxanthin. Reaction R07523.
6) Hydroxyspirilloxanthin <=> Spirilloxanthin. Hydroxyspirilloxanthin + S-Adenosyl-L-methionine <=> Spirilloxanthin + S-Adenosyl-L-homocysteine (R07524, EC 2.1.1.210). Catalysed by demethylspheroidene O-methyltransferase: MARPU_13360.

## Further reactions
* Acetyl-CoA <=> Acetoacetyl-CoA. 2 Acetyl-CoA <=> CoA + Acetoacetyl-CoA (R00238, EC 2.3.1.9). Catalysed by acetyl-CoA C-acetyltransferase: MARPU_01375.
* trans-Anhydromevalonate 5-phosphate <=> Isopentenyl phosphate. trans-Anhydromevalonate 5-phosphate <=> Isopentenyl phosphate + CO2 (R12895, EC 4.1.1.126). Catalysed by flavin prenyltransferase: MARPU_12615.
* D-Ribulose 1,5-bisphosphate <=> 2-Phosphoglycolate + 3-Phospho-D-glycerate. D-Ribulose 1,5-bisphosphate + Oxygen <=> 3-Phospho-D-glycerate + 2-Phosphoglycolate (R03140, EC 4.1.1.39). Catalysed by ribulose-bisphosphate carboxylase large chain: MARPU_13215, rbcL (MARPU_13580), rbcL (MARPU_15435); ribulose-bisphosphate carboxylase small chain: MARPU_13585, MARPU_15430, MARPU_15440.
* 2-Phosphoglycolate <=> Glycolate. 2-Phosphoglycolate + H2O <=> Glycolate + Orthophosphate (R01334, EC 3.1.3.18). Catalysed by phosphoglycolate phosphatase: MARPU_01605, MARPU_04120, MARPU_09930.
* Glycolate + Oxygen <=> Glyoxylate + Hydrogen peroxide (R00475, EC 1.1.3.15). Catalysed by glycolate dehydrogenase FAD-linked subunit: MARPU_03000; glycolate dehydrogenase FAD-binding subunit: glcE (MARPU_14065); glycolate dehydrogenase iron-sulfur subunit: MARPU_01970, glcF (MARPU_14060).
* Glyoxylate + L-Glutamate <=> 2-Oxoglutarate + Glycine. Glycine + 2-Oxoglutarate <=> Glyoxylate + L-Glutamate (R00372, EC 2.6.1.44). Catalysed by alanine-glyoxylate transaminase / serine-glyoxylate transaminase / serine-pyruvate transaminase: MARPU_11885.
* Glycine <=> L-Serine. 5,10-Methylenetetrahydrofolate + Glycine + H2O <=> Tetrahydrofolate + L-Serine (R00945, EC 2.1.2.1). Catalysed by glycine hydroxymethyltransferase: glyA (MARPU_05015), MARPU_10150.
* L-Serine + Glyoxylate <=> Hydroxypyruvate + Glycine (R00588, EC 2.6.1.45). Catalysed by alanine-glyoxylate transaminase / serine-glyoxylate transaminase / serine-pyruvate transaminase: MARPU_11885.
* Hydroxypyruvate <=> D-Glycerate. D-Glycerate + NAD+ <=> Hydroxypyruvate + NADH + H+ (R01388, EC 1.1.1.29). Catalysed by glycerate dehydrogenase: MARPU_05880.
* Glycine <=> Ammonia. Glycine + Tetrahydrofolate + NAD+ <=> 5,10-Methylenetetrahydrofolate + Ammonia + CO2 + NADH + H+ (R01221, EC 1.4.1.27). Catalysed by glycine cleavage system P protein (glycine dehydrogenase) subunit 1: MARPU_00865; glycine cleavage system P protein (glycine dehydrogenase) subunit 2: MARPU_00855; dihydrolipoyl dehydrogenase: MARPU_06545; glycine cleavage system T protein (aminomethyltransferase): gcvT (MARPU_00875); glycine cleavage system H protein: MARPU_00870.
* D-Fructose 6-phosphate <=> D-Mannose 6-phosphate. D-Mannose 6-phosphate <=> D-Fructose 6-phosphate (R00772, EC 5.3.1.8). Catalysed by mannose-1-phosphate guanylyltransferase / mannose-6-phosphate isomerase: MARPU_10275.
* D-Mannose 6-phosphate <=> D-Mannose 1-phosphate (R01818, EC 5.4.2.8). Catalysed by phosphomannomutase: MARPU_01645.
* D-Mannose 1-phosphate <=> GDP-mannose. GTP + D-Mannose 1-phosphate <=> Diphosphate + GDP-mannose (R00885, EC 2.7.7.13). Catalysed by mannose-1-phosphate guanylyltransferase / mannose-6-phosphate isomerase: MARPU_10275.
* Anthraniloyl-CoA <=> 2-Methylquinolin-4-ol. Anthraniloyl-CoA + 2 Malonyl-CoA <=> 2-Methylquinolin-4-ol + 3 CO2 + 3 CoA (R12049, EC 2.3.1.-). Catalysed by acyl carrier protein: acpP (MARPU_07680).
* Indoleglycerol phosphate <=> Indole. Indoleglycerol phosphate <=> Indole + D-Glyceraldehyde 3-phosphate (R02340, EC 4.2.1.20). Catalysed by tryptophan synthase alpha chain: trpA; tryptophan synthase beta chain: MARPU_06760; tryptophan synthase beta chain: MARPU_11825.
* L-Methionine <=> S-Adenosyl-L-methionine. Orthophosphate + Diphosphate + S-Adenosyl-L-methionine <=> ATP + L-Methionine + H2O (R00177, EC 2.5.1.6). Catalysed by S-adenosylmethionine synthetase: MARPU_13550.
* L-Serine <=> O-Acetyl-L-serine. L-Serine + Acetyl-CoA <=> O-Acetyl-L-serine + CoA (R00586, EC 2.3.1.30). Catalysed by serine O-acetyltransferase: MARPU_13690.
* delta-Carotene <=> alpha-Carotene (R06962, EC 5.5.1.19). Catalysed by lycopene beta-cyclase: MARPU_13295.
* gamma-Carotene <=> beta-Carotene (R03824, EC 5.5.1.19). Catalysed by lycopene beta-cyclase: MARPU_13295.
* Chorismate <=> Prephenate (R01715, EC 5.4.99.5). Catalysed by chorismate mutase / prephenate dehydratase: MARPU_04650.
* Prephenate <=> Phenylpyruvate. Prephenate <=> Phenylpyruvate + H2O + CO2 (R01373, EC 4.2.1.51). Catalysed by chorismate mutase / prephenate dehydratase: MARPU_04650.
* Phenylpyruvate <=> L-Phenylalanine. L-Phenylalanine + 2-Oxoglutarate <=> Phenylpyruvate + L-Glutamate (R00694, EC 2.6.1.1, 2.6.1.9). Catalysed by aspartate aminotransferase: MARPU_16245; histidinol-phosphate aminotransferase: MARPU_01760, MARPU_04655, MARPU_08350.
* L-Arogenate <=> L-Phenylalanine. L-Arogenate <=> L-Phenylalanine + H2O + CO2 (R00691, EC 4.2.1.51). Catalysed by chorismate mutase / prephenate dehydratase: MARPU_04650.
* L-Glutamate + L-Cysteine => gamma-L-Glutamyl-L-cysteine. ATP + L-Glutamate + L-Cysteine <=> ADP + Orthophosphate + gamma-L-Glutamyl-L-cysteine (R00894, EC 6.3.2.2). Catalysed by glutamate---cysteine ligase: MARPU_10345.
* L-Histidine => Hercynine. L-Histidine + 3 S-Adenosyl-L-methionine + H+ <=> Hercynine + 3 S-Adenosyl-L-homocysteine (R01169, EC 2.1.1.44). Catalysed by L-histidine Nalpha-methyltransferase: MARPU_07295.
* trans,trans-Farnesyl diphosphate <=> di-trans,poly-cis-Undecaprenyl diphosphate. trans,trans-Farnesyl diphosphate + 8 Isopentenyl diphosphate <=> di-trans,poly-cis-Undecaprenyl diphosphate + 8 Diphosphate (R06447, EC 2.5.1.31). Catalysed by undecaprenyl diphosphate synthase: MARPU_04930.
* trans,trans-Farnesyl diphosphate <=> all-trans-Octaprenyl diphosphate. trans,trans-Farnesyl diphosphate + 5 Isopentenyl diphosphate <=> all-trans-Octaprenyl diphosphate + 5 Diphosphate (R09248, EC 2.5.1.90). Catalysed by octaprenyl-diphosphate synthase: MARPU_03250.
* Acyl-carrier protein + Malonyl-CoA <=> Malonyl-[acyl-carrier protein]. Malonyl-CoA + Acyl-carrier protein <=> CoA + Malonyl-[acyl-carrier protein] (R01626, EC 2.3.1.39). Catalysed by [acyl-carrier-protein] S-malonyltransferase: MARPU_07670.
* Acetyl-CoA <=> Malonyl-CoA. ATP + Acetyl-CoA + HCO3- <=> ADP + Orthophosphate + Malonyl-CoA (R00742, EC 6.4.1.2). Catalysed by acetyl-CoA carboxylase, biotin carboxylase subunit: MARPU_01090; acetyl-CoA carboxylase carboxyl transferase subunit alpha: MARPU_13485; acetyl-CoA carboxylase carboxyl transferase subunit beta: MARPU_06770; acetyl-CoA carboxylase biotin carboxyl carrier protein: MARPU_01095.
* Acetate <=> Acetyl-CoA. ATP + Acetate + CoA <=> AMP + Diphosphate + Acetyl-CoA (R00235, EC 6.2.1.1). Catalysed by acetyl-CoA synthetase: MARPU_14615.
* Acetaldehyde <=> Acetate. Acetaldehyde + NADP+ + H2O <=> Acetate + NADPH + H+ (R00711, EC 1.2.1.-). Catalysed by aldehyde dehydrogenase: MARPU_13640.
* Malonyl-CoA <=> Dodecanoyl-[acyl-carrier protein]. Malonyl-CoA + Acetyl-CoA <=> Dodecanoyl-[acyl-carrier protein] (R11671). Catalysed by 3-oxoacyl-[acyl-carrier protein] reductase: fabG (MARPU_07675), MARPU_11390; enoyl-[acyl-carrier protein] reductase I: MARPU_03420; [acyl-carrier-protein] S-malonyltransferase: MARPU_07670.
* L-Aspartate <=> Oxaloacetate. L-Aspartate + 2-Oxoglutarate <=> Oxaloacetate + L-Glutamate (R00355, EC 2.6.1.1). Catalysed by aspartate aminotransferase: MARPU_16245.
* Oxaloacetate <=> Phosphoenolpyruvate. ATP + Oxaloacetate <=> ADP + Phosphoenolpyruvate + CO2 (R00341, EC 4.1.1.49). Catalysed by phosphoenolpyruvate carboxykinase (ATP): MARPU_14650.
* Pyruvate <=> Phosphoenolpyruvate. ATP + Pyruvate + H2O <=> AMP + Phosphoenolpyruvate + Orthophosphate (R00199, EC 2.7.9.2). Catalysed by pyruvate, water dikinase: MARPU_06535.
* Pyruvate <=> Phosphoenolpyruvate. ATP + Pyruvate <=> ADP + Phosphoenolpyruvate (R00200, EC 2.7.1.40). Catalysed by pyruvate kinase: MARPU_13525.
* Pyruvate <=> Acetyl-CoA. Pyruvate + CoA + NAD+ <=> Acetyl-CoA + CO2 + NADH + H+ (R00209, EC 1.2.1.104). Catalysed by pyruvate dehydrogenase E1 component: aceE (MARPU_06555); dihydrolipoyl dehydrogenase: MARPU_06545; pyruvate dehydrogenase E2 component (dihydrolipoyllysine-residue acetyltransferase): MARPU_06550.
* Pyruvate <=> Acetyl-CoA. 2 Reduced ferredoxin + Acetyl-CoA + CO2 + 2 H+ <=> 2 Oxidized ferredoxin + Pyruvate + CoA (R01196, EC 1.2.7.1, 1.2.7.11). Catalysed by 2-oxoglutarate/2-oxoacid ferredoxin oxidoreductase subunit alpha: MARPU_13675; 2-oxoglutarate/2-oxoacid ferredoxin oxidoreductase subunit beta: MARPU_13670; pyruvate-ferredoxin/flavodoxin oxidoreductase: MARPU_05490, MARPU_10735.
* 4-Coumarate <=> 4-Hydroxystyrene. 4-Coumarate <=> 4-Hydroxystyrene + CO2 (R02952, EC 4.1.1.102). Catalysed by flavin prenyltransferase: MARPU_12615.
* Sinapyl alcohol <=> Syringyl lignin (R03919, EC 1.11.1.21). Catalysed by catalase-peroxidase: MARPU_08640.
* L-Tyrosine <=> 3-(4-Hydroxyphenyl)pyruvate. L-Tyrosine + 2-Oxoglutarate <=> 3-(4-Hydroxyphenyl)pyruvate + L-Glutamate (R00734, EC 2.6.1.1, 2.6.1.9). Catalysed by aspartate aminotransferase: MARPU_16245; histidinol-phosphate aminotransferase: MARPU_01760, MARPU_04655, MARPU_08350.
* Coniferyl alcohol <=> Guaiacyl lignin (R02596, EC 1.11.1.21). Catalysed by catalase-peroxidase: MARPU_08640.
* 4-Coumaryl alcohol <=> p-Hydroxyphenyl lignin (R04007, EC 1.11.1.21). Catalysed by catalase-peroxidase: MARPU_08640.
* Geranylgeranyl diphosphate <=> Phytyl diphosphate. Geranylgeranyl diphosphate + 3 H+ + 3 NADPH <=> Phytyl diphosphate + 3 NADP+ (R02063, EC 1.3.1.83). Catalysed by geranylgeranyl diphosphate/geranylgeranyl-bacteriochlorophyllide a reductase: MARPU_13980.
* all-trans-Neurosporene <=> beta-Zeacarotene (R04801, EC 5.5.1.19). Catalysed by lycopene beta-cyclase: MARPU_13295.
* all-trans-Neurosporene <=> Chloroxanthin. all-trans-Neurosporene + H2O <=> Chloroxanthin (R07532, EC 4.2.1.131). Catalysed by carotenoid 1,2-hydratase: MARPU_13285.
* Chloroxanthin <=> 3,4-Dihydrospheroidene. Chloroxanthin + S-Adenosyl-L-methionine <=> 3,4-Dihydrospheroidene + S-Adenosyl-L-homocysteine (R07533, EC 2.1.1.210). Catalysed by demethylspheroidene O-methyltransferase: MARPU_13360.
* Demethylspheroidene <=> Spheroidene. Demethylspheroidene + S-Adenosyl-L-methionine <=> Spheroidene + S-Adenosyl-L-homocysteine (R07535, EC 2.1.1.210). Catalysed by demethylspheroidene O-methyltransferase: MARPU_13360.
* Spheroidene <=> Hydroxyspheroidene. Spheroidene + H2O <=> Hydroxyspheroidene (R07536, EC 4.2.1.131). Catalysed by carotenoid 1,2-hydratase: MARPU_13285.
* Spheroidenone <=> Hydroxyspheroidenone. Spheroidenone + H2O <=> Hydroxyspheroidenone (R07539, EC 4.2.1.131). Catalysed by carotenoid 1,2-hydratase: MARPU_13285.
* Dimethylallyl diphosphate <=> tRNA containing 6-isopentenyladenosine. Dimethylallyl diphosphate + tRNA adenine <=> Diphosphate + tRNA containing 6-isopentenyladenosine (R01122, EC 2.5.1.75). Catalysed by tRNA dimethylallyltransferase: miaA (MARPU_07595).
* Dimethylallyl diphosphate <=> 1-Hydroxy-2-methyl-2-butenyl 4-diphosphate. Dimethylallyl diphosphate + 2 Oxidized ferredoxin + H2O <=> 1-Hydroxy-2-methyl-2-butenyl 4-diphosphate + 2 Reduced ferredoxin + 2 H+ (R08210, EC 1.17.7.4). Catalysed by 4-hydroxy-3-methylbut-2-en-1-yl diphosphate reductase: MARPU_02370.
* Menaquinone <=> Menaquinol. Menaquinone + H+ + NADH <=> Menaquinol + NAD+ (R02964, EC 1.6.5.2). Catalysed by NAD(P)H dehydrogenase (quinone): MARPU_07910.
* Phylloquinol <=> Phylloquinone. Phylloquinone + NADH + H+ <=> Phylloquinol + NAD+ (R03816, EC 1.6.5.2). Catalysed by NAD(P)H dehydrogenase (quinone): MARPU_07910.
* 2-Oxoglutarate <=> Succinyl-CoA. 2 Reduced ferredoxin + Succinyl-CoA + CO2 + 2 H+ <=> 2 Oxidized ferredoxin + 2-Oxoglutarate + CoA (R01197, EC 1.2.7.11, 1.2.7.3). Catalysed by 2-oxoglutarate/2-oxoacid ferredoxin oxidoreductase subunit alpha: MARPU_13675; 2-oxoglutarate/2-oxoacid ferredoxin oxidoreductase subunit beta: MARPU_13670.
* 2-Oxoglutarate <=> Succinyl-CoA. 2-Oxoglutarate + CoA + NAD+ <=> Succinyl-CoA + CO2 + NADH + H+ (R08549, EC 1.2.1.105). Catalysed by 2-oxoglutarate dehydrogenase E1 component: MARPU_12605; dihydrolipoyl dehydrogenase: MARPU_06545; 2-oxoglutarate dehydrogenase E2 component (dihydrolipoamide succinyltransferase): MARPU_12610.
* L-Glutamate <=> 2-Oxoglutarate. 2 L-Glutamate + NADP+ <=> L-Glutamine + 2-Oxoglutarate + NADPH + H+ (R00114, EC 1.4.1.13). Catalysed by glutamate synthase (NADPH) large chain: MARPU_16465; glutamate synthase (NADPH) small chain: gltD (MARPU_16460).
* L-Glutamate <=> L-Glutamyl 5-phosphate. ATP + L-Glutamate <=> ADP + L-Glutamyl 5-phosphate (R00239, EC 2.7.2.11). Catalysed by glutamate 5-kinase: MARPU_03270.
* L-Glutamate <=> N-Acetyl-L-glutamate. Acetyl-CoA + L-Glutamate <=> CoA + N-Acetyl-L-glutamate (R00259, EC 2.3.1.1). Catalysed by glutamate N-acetyltransferase / amino-acid N-acetyltransferase: argJ (MARPU_14185); amino-acid N-acetyltransferase: MARPU_10410.
* N-Acetyl-L-glutamate <=> N-Acetyl-L-glutamate 5-phosphate. ATP + N-Acetyl-L-glutamate <=> ADP + N-Acetyl-L-glutamate 5-phosphate (R02649, EC 2.7.2.8). Catalysed by acetylglutamate kinase: MARPU_16080.
* Uroporphyrinogen I <=> Coproporphyrinogen I. Uroporphyrinogen I <=> Coproporphyrinogen I + 4 CO2 (R04972, EC 4.1.1.37). Catalysed by uroporphyrinogen decarboxylase: hemE.
* Coproporphyrinogen III <=> Coproporphyrin III. Coproporphyrinogen III + 3 Oxygen <=> Coproporphyrin III + 3 Hydrogen peroxide (R04178, EC 1.3.3.15). Catalysed by protoporphyrinogen/coproporphyrinogen III oxidase: MARPU_12525.
* Protoporphyrin <=> Magnesium protoporphyrin. ATP + Protoporphyrin + Magnesium cation + H2O <=> ADP + Orthophosphate + Magnesium protoporphyrin + 2 H+ (R03877, EC 6.6.1.1). Catalysed by magnesium chelatase subunit H: bchH (MARPU_13950); magnesium chelatase subunit D: bchD (MARPU_13405); magnesium chelatase subunit I: MARPU_13410.
* Magnesium protoporphyrin <=> Magnesium protoporphyrin monomethyl ester. S-Adenosyl-L-methionine + Magnesium protoporphyrin <=> S-Adenosyl-L-homocysteine + Magnesium protoporphyrin monomethyl ester (R04237, EC 2.1.1.11). Catalysed by magnesium-protoporphyrin O-methyltransferase: MARPU_13940.
* 13(1)-Oxo-magnesium-protoporphyrin IX 13-monomethyl ester <=> Divinylprotochlorophyllide. 13(1)-Oxo-magnesium-protoporphyrin IX 13-monomethyl ester + S-Adenosyl-L-methionine <=> Divinylprotochlorophyllide + 5'-Deoxyadenosine + L-Methionine (R06270, EC 1.21.98.3). Catalysed by anaerobic magnesium-protoporphyrin IX monomethyl ester cyclase: MARPU_05960.
* 13(1)-Hydroxy-magnesium-protoporphyrin IX 13-monomethyl ester <=> 13(1)-Oxo-magnesium-protoporphyrin IX 13-monomethyl ester. 13(1)-Hydroxy-magnesium-protoporphyrin IX 13-monomethyl ester + S-Adenosyl-L-methionine <=> 13(1)-Oxo-magnesium-protoporphyrin IX 13-monomethyl ester + 5'-Deoxyadenosine + L-Methionine (R06269, EC 1.21.98.3). Catalysed by anaerobic magnesium-protoporphyrin IX monomethyl ester cyclase: MARPU_05960.
* Magnesium protoporphyrin monomethyl ester <=> 13(1)-Hydroxy-magnesium-protoporphyrin IX 13-monomethyl ester. Magnesium protoporphyrin monomethyl ester + S-Adenosyl-L-methionine + H2O <=> 13(1)-Hydroxy-magnesium-protoporphyrin IX 13-monomethyl ester + 5'-Deoxyadenosine + L-Methionine (R06268, EC 1.21.98.3). Catalysed by anaerobic magnesium-protoporphyrin IX monomethyl ester cyclase: MARPU_05960.
* 3-Phospho-D-glycerate <=> 3-Phospho-D-glyceroyl phosphate. ATP + 3-Phospho-D-glycerate <=> ADP + 3-Phospho-D-glyceroyl phosphate (R01512, EC 2.7.2.3). Catalysed by phosphoglycerate kinase: MARPU_13530.
* 3-Phospho-D-glycerate <=> 3-Phosphonooxypyruvate. 3-Phospho-D-glycerate + NAD+ <=> 3-Phosphonooxypyruvate + NADH + H+ (R01513, EC 1.1.1.95). Catalysed by D-3-phosphoglycerate dehydrogenase / 2-oxoglutarate reductase: MARPU_04645.
* L-Serine <=> Pyruvate. L-Serine <=> Pyruvate + Ammonia (R00220, EC 4.3.1.19). Catalysed by threonine dehydratase: MARPU_01935.
* L-Serine <=> O-Phospho-L-serine. O-Phospho-L-serine + H2O <=> L-Serine + Orthophosphate (R00582, EC 3.1.3.3). Catalysed by phosphoserine phosphatase: MARPU_03210.
* O-Phospho-L-serine <=> 3-Phosphonooxypyruvate. O-Phospho-L-serine + 2-Oxoglutarate <=> 3-Phosphonooxypyruvate + L-Glutamate (R04173, EC 2.6.1.52). Catalysed by phosphoserine aminotransferase: MARPU_04640.
* L-Serine <=> L-Cysteine. L-Serine + Hydrogen sulfide <=> L-Cysteine + H2O (R00891, EC 4.2.1.22). Catalysed by cystathionine beta-synthase: MARPU_12950.
* L-Serine <=> L-Cystathionine. L-Serine + L-Homocysteine <=> L-Cystathionine + H2O (R01290, EC 4.2.1.22). Catalysed by cystathionine beta-synthase: MARPU_12950.
* L-Homocysteine <=> L-Methionine. 5-Methyltetrahydrofolate + L-Homocysteine <=> Tetrahydrofolate + L-Methionine (R00946, EC 2.1.1.13). Catalysed by 5-methyltetrahydrofolate--homocysteine methyltransferase: metH (MARPU_06090).
* 2-(2'-Methylthio)ethylmalic acid <=> 3-(2'-Methylthio)ethylmalic acid (R08620, EC 4.2.1.170). Catalysed by 3-isopropylmalate/(R)-2-methylmalate dehydratase large subunit: MARPU_06725.
* 2-Oxo-5-methylthiopentanoic acid <=> Homomethionine. 2-Oxo-5-methylthiopentanoic acid + L-Amino acid <=> Homomethionine + 2-Oxo acid (R08622, EC 2.6.1.-). Catalysed by branched-chain amino acid aminotransferase: MARPU_01145.
* L-Homocysteine <=> L-Methionine. 5-Methyltetrahydropteroyltri-L-glutamate + L-Homocysteine <=> Tetrahydropteroyltri-L-glutamate + L-Methionine (R04405, EC 2.1.1.14). Catalysed by 5-methyltetrahydropteroyltriglutamate--homocysteine methyltransferase: MARPU_10145.
* D-Glycerate <=> 2-Phospho-D-glycerate. D-Glycerate + ATP <=> 2-Phospho-D-glycerate + ADP (R08572, EC 2.7.1.165). Catalysed by glycerate 2-kinase: MARPU_02980.
